Vancomycin resistance - Curtobacterium sp. 458
KEGG pathway curb01502
Organism: Curtobacterium sp. 458 (Prokaryotes > Bacteria > Actinomycetota > Curtobacterium)
Derived from the reference map by orthology, which does not show that the pathway is active here.
Only part of this genome's gene assignments is listed here.
Class: Human Diseases > Drug resistance: antimicrobial

Genes
- murF (QPJ90_15875): UDP-N-acetylmuramoyl-tripeptide--D-alanyl-D-alanine ligase [K01929; EC 6.3.2.10]
